Carbon metabolism - Akkermansia glycaniphila
KEGG pathway agl01200
Organism: Akkermansia glycaniphila (Prokaryotes > Bacteria > Verrucomicrobiota > Akkermansia)
Derived from the reference map by orthology, which does not show that the pathway is active here.
Class: Pathway map

Carbon metabolism is the most basic aspect of life. This map presents an overall view of central carbon metabolism, where the number of carbons is shown for each compound denoted by a circle, excluding a cofactor (CoA, CoM, THF, or THMPT) that is replaced by an asterisk. The map contains carbon utilization pathways of glycolysis (map00010), pentose phosphate pathway (map00030), and citrate cycle (map00020), and six known carbon fixation pathways (map00710 and map00720) as well as some pathways of methane metabolism (map00680). The six carbon fixation pathways are: (1) reductive pentose phosphate cycle (Calvin cycle) in plants and cyanobacteria that perform oxygenic photosynthesis, (2) reductive citrate cycle in photosynthetic green sulfur bacteria and some chemolithoautotrophs, (3) 3-hydroxypropionate bi-cycle in photosynthetic green nonsulfur bacteria, two variants of 4-hydroxybutyrate pathways in Crenarchaeota called (4) hydroxypropionate-hydroxybutyrate cycle and (5) dicarboxylate-hydroxybutyrate cycle, and (6) reductive acetyl-CoA pathway in methanogenic bacteria.

[Glycine cleavage system (module M00621, complete in this genome)]
1. Glycine + Lipoylprotein <=> [Protein]-S8-aminomethyldihydrolipoyllysine + CO2 (R03425, EC 1.4.4.2). Catalysed by glycine cleavage system P protein (glycine dehydrogenase): PYTT_0101.
2. [Protein]-S8-aminomethyldihydrolipoyllysine + Tetrahydrofolate <=> Dihydrolipoylprotein + 5,10-Methylenetetrahydrofolate + Ammonia (R04125, EC 2.1.2.10). Catalysed by glycine cleavage system T protein (aminomethyltransferase): PYTT_0103.
3. Dihydrolipoylprotein => Lipoylprotein. Dihydrolipoylprotein + NAD+ <=> Lipoylprotein + NADH + H+ (R03815, EC 1.8.1.4). Catalysed by dihydrolipoyl dehydrogenase: PYTT_2317.
4. From the substrate of step 2: Glycine + Tetrahydrofolate => Ammonia + 5,10-Methylenetetrahydrofolate. Glycine + Tetrahydrofolate + NAD+ <=> 5,10-Methylenetetrahydrofolate + Ammonia + CO2 + NADH + H+ (R01221, EC 1.4.1.27). Catalysed by glycine cleavage system P protein (glycine dehydrogenase): PYTT_0101; dihydrolipoyl dehydrogenase: PYTT_2317; glycine cleavage system T protein (aminomethyltransferase): PYTT_0103; glycine cleavage system H protein: PYTT_0102.

[Citrate cycle, first carbon oxidation, oxaloacetate => 2-oxoglutarate (module M00010, complete in this genome)]
1. Oxaloacetate + Acetyl-CoA <=> Citrate. Citrate + CoA <=> Acetyl-CoA + H2O + Oxaloacetate (R00351, EC 2.3.3.1, 2.3.3.5). Catalysed by citrate synthase: PYTT_0378.
2. Citrate => Isocitrate. Citrate <=> cis-Aconitate + H2O (R01325, EC 4.2.1.3). Catalysed by aconitate hydratase: PYTT_1197. Then: Isocitrate <=> cis-Aconitate + H2O (R01900, EC 4.2.1.3). Catalysed by aconitate hydratase: PYTT_1197. Alternatively: Citrate <=> Isocitrate (R01324, EC 4.2.1.3). Catalysed by aconitate hydratase: PYTT_1197.
3. Isocitrate => 2-Oxoglutarate. Isocitrate + NADP+ <=> Oxalosuccinate + NADPH + H+ (R01899, EC 1.1.1.42). Catalysed by isocitrate dehydrogenase: PYTT_2541. Then: Oxalosuccinate <=> 2-Oxoglutarate + CO2 (R00268, EC 1.1.1.42). Catalysed by isocitrate dehydrogenase: PYTT_2541. Alternatively: Isocitrate + NADP+ <=> 2-Oxoglutarate + CO2 + NADPH + H+ (R00267, EC 1.1.1.42). Catalysed by isocitrate dehydrogenase: PYTT_2541.

[Pyruvate oxidation, pyruvate => acetyl-CoA (module M00307, complete in this genome)]
1. Pyruvate + Thiamin diphosphate => 2-(alpha-Hydroxyethyl)thiamine diphosphate. Reaction R00014. No gene is listed for this step.
2. 2-(alpha-Hydroxyethyl)thiamine diphosphate + Enzyme N6-(lipoyl)lysine => [Dihydrolipoyllysine-residue acetyltransferase] S-acetyldihydrolipoyllysine + Thiamin diphosphate. Reaction R03270. No gene is listed for this step.
3. [Dihydrolipoyllysine-residue acetyltransferase] S-acetyldihydrolipoyllysine => Acetyl-CoA + Enzyme N6-(dihydrolipoyl)lysine. Reaction R02569. No gene is listed for this step.
- Alternative to steps 1-3: Pyruvate => Acetyl-CoA. Pyruvate + CoA + NAD+ <=> Acetyl-CoA + CO2 + NADH + H+ (R00209, EC 1.2.1.104). Catalysed by dihydrolipoyl dehydrogenase: PYTT_2317. Alternatively: 2 Reduced ferredoxin + Acetyl-CoA + CO2 + 2 H+ <=> 2 Oxidized ferredoxin + Pyruvate + CoA (R01196, EC 1.2.7.1). Catalysed by pyruvate-ferredoxin/flavodoxin oxidoreductase: PYTT_1344. Alternatively: Pyruvate + CoA + Oxidized flavodoxin <=> Acetyl-CoA + CO2 + Reduced flavodoxin (R10866, EC 1.2.8.1). Catalysed by pyruvate-ferredoxin/flavodoxin oxidoreductase: PYTT_1344.
4. Enzyme N6-(dihydrolipoyl)lysine => Enzyme N6-(lipoyl)lysine. Enzyme N6-(dihydrolipoyl)lysine + NAD+ <=> Enzyme N6-(lipoyl)lysine + NADH + H+ (R07618, EC 1.8.1.4). Catalysed by dihydrolipoyl dehydrogenase: PYTT_2317.

[Cysteine biosynthesis, serine => cysteine (module M00021, complete in this genome)]
1. L-Serine => O-Acetyl-L-serine. L-Serine + Acetyl-CoA <=> O-Acetyl-L-serine + CoA (R00586, EC 2.3.1.30). Catalysed by serine O-acetyltransferase: PYTT_1151.
2. O-Acetyl-L-serine + Hydrogen sulfide => L-Cysteine. O-Acetyl-L-serine + Hydrogen sulfide <=> L-Cysteine + Acetate (R00897, EC 2.5.1.47). Catalysed by cysteine synthase: PYTT_1404.

[CAM (Crassulacean acid metabolism), light (module M00169, complete in this genome)]
1. (S)-Malate <=> Pyruvate + CO2. (S)-Malate + NADP+ <=> Pyruvate + CO2 + NADPH + H+ (R00216, EC 1.1.1.40). Catalysed by malate dehydrogenase (oxaloacetate-decarboxylating)(NADP+): PYTT_1498.
2. Pyruvate => Phosphoenolpyruvate. ATP + Pyruvate + Orthophosphate <=> AMP + Phosphoenolpyruvate + Diphosphate (R00206, EC 2.7.9.1). Catalysed by pyruvate, orthophosphate dikinase: PYTT_1965.

[Glycolysis (Embden-Meyerhof pathway), glucose => pyruvate (module M00001, partly present)]
1. alpha-D-Glucose => alpha-D-Glucose 6-phosphate. ATP + alpha-D-Glucose <=> ADP + alpha-D-Glucose 6-phosphate (R01786, EC 2.7.1.2). Catalysed by glucokinase: PYTT_2114.
2. alpha-D-Glucose 6-phosphate <=> D-Fructose 6-phosphate (R13199, EC 5.3.1.9). Catalysed by glucose-6-phosphate isomerase: PYTT_1204.
3. D-Fructose 6-phosphate => D-Fructose 1,6-bisphosphate. ATP + D-Fructose 6-phosphate <=> ADP + D-Fructose 1,6-bisphosphate (R00756, EC 2.7.1.11). Catalysed by 6-phosphofructokinase 1: PYTT_1977; ATP-dependent phosphofructokinase / diphosphate-dependent phosphofructokinase: PYTT_0733.
4. D-Fructose 1,6-bisphosphate <=> Glycerone phosphate + D-Glyceraldehyde 3-phosphate (R01068, EC 4.1.2.13). Catalysed by fructose-bisphosphate aldolase, class II: PYTT_1820.
5. Glycerone phosphate <=> D-Glyceraldehyde 3-phosphate. D-Glyceraldehyde 3-phosphate <=> Glycerone phosphate (R01015, EC 5.3.1.1). Catalysed by triosephosphate isomerase (TIM): PYTT_0358.
6. D-Glyceraldehyde 3-phosphate <=> 3-Phospho-D-glyceroyl phosphate. D-Glyceraldehyde 3-phosphate + Orthophosphate + NAD+ <=> 3-Phospho-D-glyceroyl phosphate + NADH + H+ (R01061, EC 1.2.1.12). Catalysed by glyceraldehyde 3-phosphate dehydrogenase (phosphorylating): PYTT_0257.
7. 3-Phospho-D-glyceroyl phosphate <=> 3-Phospho-D-glycerate. ATP + 3-Phospho-D-glycerate <=> ADP + 3-Phospho-D-glyceroyl phosphate (R01512, EC 2.7.2.3). Catalysed by phosphoglycerate kinase: PYTT_0258.
8. 3-Phospho-D-glycerate <=> 2-Phospho-D-glycerate. 2-Phospho-D-glycerate <=> 3-Phospho-D-glycerate (R01518, EC 5.4.2.11, 5.4.2.12). Catalysed by 2,3-bisphosphoglycerate-dependent phosphoglycerate mutase: PYTT_1937; 2,3-bisphosphoglycerate-independent phosphoglycerate mutase: PYTT_1905.
9. 2-Phospho-D-glycerate <=> Phosphoenolpyruvate. 2-Phospho-D-glycerate <=> Phosphoenolpyruvate + H2O (R00658, EC 4.2.1.11). Catalysed by enolase 1/2/3: PYTT_1409.
10. Phosphoenolpyruvate => Pyruvate. Reaction R00200. No gene is listed for this step.

[Reductive pentose phosphate cycle (Calvin cycle) (module M00165, partly present)]
1. CO2 + D-Ribulose 1,5-bisphosphate => 3-Phospho-D-glycerate. Reaction R00024. No gene is listed for this step.
2. 3-Phospho-D-glycerate <=> 3-Phospho-D-glyceroyl phosphate. Reaction R01512 (PYTT_0258), as in step 7 of module M00001.
3. 3-Phospho-D-glyceroyl phosphate <=> D-Glyceraldehyde 3-phosphate. Reaction R01061 (PYTT_0257), as in step 6 of module M00001.
4. D-Glyceraldehyde 3-phosphate <=> Glycerone phosphate. Reaction R01015 (PYTT_0358), as in step 5 of module M00001.
5. D-Glyceraldehyde 3-phosphate + Glycerone phosphate <=> D-Fructose 1,6-bisphosphate. Reaction R01068 (PYTT_1820), as in step 4 of module M00001.
6. D-Fructose 1,6-bisphosphate => D-Fructose 6-phosphate. Reaction R00762. No gene is listed for this step.
7. D-Fructose 6-phosphate + D-Glyceraldehyde 3-phosphate <=> D-Erythrose 4-phosphate + D-Xylulose 5-phosphate (R01067, EC 2.2.1.1). Catalysed by transketolase: PYTT_1310.
8. D-Erythrose 4-phosphate + Glycerone phosphate => Sedoheptulose 1,7-bisphosphate. Sedoheptulose 1,7-bisphosphate <=> Glycerone phosphate + D-Erythrose 4-phosphate (R01829, EC 4.1.2.13). Catalysed by fructose-bisphosphate aldolase, class II: PYTT_1820.
9. From the product of step 7: D-Erythrose 4-phosphate + D-Fructose 6-phosphate <=> Sedoheptulose 7-phosphate + D-Glyceraldehyde 3-phosphate. Sedoheptulose 7-phosphate + D-Glyceraldehyde 3-phosphate <=> D-Erythrose 4-phosphate + D-Fructose 6-phosphate (R08575, EC 2.2.1.2). Catalysed by transaldolase: PYTT_1665.
10. From the product of step 8: Sedoheptulose 1,7-bisphosphate => Sedoheptulose 7-phosphate. Reaction R01845. No gene is listed for this step.
11. Sedoheptulose 7-phosphate + D-Glyceraldehyde 3-phosphate <=> D-Ribose 5-phosphate + D-Xylulose 5-phosphate (R01641, EC 2.2.1.1). Catalysed by transketolase: PYTT_1310.
12. D-Ribose 5-phosphate <=> D-Ribulose 5-phosphate. Reaction R01056. No gene is listed for this step.
13. From the product of step 11: D-Xylulose 5-phosphate <=> D-Ribulose 5-phosphate. D-Ribulose 5-phosphate <=> D-Xylulose 5-phosphate (R01529, EC 5.1.3.1). Catalysed by ribulose-phosphate 3-epimerase: PYTT_0717.
14. D-Ribulose 5-phosphate => D-Ribulose 1,5-bisphosphate. Reaction R01523. No gene is listed for this step.

[Reductive citrate cycle (Arnon-Buchanan cycle) (module M00173, partly present)]
1. Acetyl-CoA <=> Pyruvate. Reaction R01196 (PYTT_1344), as in the alternative to steps 1-3 of module M00307. Alternatively: Reaction R10866 (PYTT_1344), as in the alternative to steps 1-3 of module M00307.
2. Pyruvate => Phosphoenolpyruvate. Reaction R00206 (PYTT_1965), as in step 2 of module M00169.
3. Phosphoenolpyruvate => Oxaloacetate. Reaction R00345. No gene is listed for this step.
4. Oxaloacetate <=> (S)-Malate. (S)-Malate + NAD+ <=> Oxaloacetate + NADH + H+ (R00342, EC 1.1.1.37). Catalysed by malate dehydrogenase: PYTT_0984.
5. (S)-Malate <=> Fumarate. (S)-Malate <=> Fumarate + H2O (R01082, EC 4.2.1.2). Catalysed by fumarate hydratase, class I: PYTT_0279.
6. Fumarate <=> Succinate. Quinone + Succinate <=> Hydroquinone + Fumarate (R02164, EC 1.3.5.1). Catalysed by succinate dehydrogenase flavoprotein subunit: PYTT_0859; succinate dehydrogenase iron-sulfur subunit: PYTT_0860; succinate dehydrogenase cytochrome b subunit: PYTT_0858.
7. Succinate <=> Succinyl-CoA. ATP + Succinate + CoA <=> ADP + Orthophosphate + Succinyl-CoA (R00405, EC 6.2.1.5). Catalysed by succinyl-CoA synthetase alpha subunit: PYTT_0797; succinyl-CoA synthetase beta subunit: PYTT_0798.
8. Succinyl-CoA <=> 2-Oxoglutarate. Reaction R01197. No gene is listed for this step.
9. 2-Oxoglutarate <=> Isocitrate. Reaction R00267 (PYTT_2541), as in step 3 of module M00010.
10. Isocitrate => cis-Aconitate. Reaction R01900 (PYTT_1197), as in step 2 of module M00010.
11. cis-Aconitate => Citrate. Reaction R01325 (PYTT_1197), as in step 2 of module M00010.
12. Citrate => (3S)-Citryl-CoA. Reaction R01322. No gene is listed for this step.
13. (3S)-Citryl-CoA => Oxaloacetate + Acetyl-CoA. Reaction R00354. No gene is listed for this step.

[Semi-phosphorylative Entner-Doudoroff pathway, gluconate => glycerate-3P (module M00308, partly present)]
1. D-Gluconic acid => 2-Dehydro-3-deoxy-D-gluconate. Reaction R01538. No gene is listed for this step.
2. 2-Dehydro-3-deoxy-D-gluconate => 2-Dehydro-3-deoxy-6-phospho-D-gluconate. ATP + 2-Dehydro-3-deoxy-D-gluconate <=> ADP + 2-Dehydro-3-deoxy-6-phospho-D-gluconate (R01541, EC 2.7.1.45). Catalysed by 2-dehydro-3-deoxygluconokinase: PYTT_1125.
3. 2-Dehydro-3-deoxy-6-phospho-D-gluconate <=> D-Glyceraldehyde 3-phosphate + Pyruvate (R05605, EC 4.1.2.14). Catalysed by 2-dehydro-3-deoxyphosphogluconate aldolase / (4S)-4-hydroxy-2-oxoglutarate aldolase: PYTT_1122.
4. D-Glyceraldehyde 3-phosphate <=> 3-Phospho-D-glyceroyl phosphate. Reaction R01061 (PYTT_0257), as in step 6 of module M00001.
5. 3-Phospho-D-glyceroyl phosphate <=> 3-Phospho-D-glycerate. Reaction R01512 (PYTT_0258), as in step 7 of module M00001.

[Propanoyl-CoA metabolism, propanoyl-CoA => succinyl-CoA (module M00741, partly present)]
1. Propanoyl-CoA => (S)-Methylmalonyl-CoA. Reaction R01859. No gene is listed for this step.
2. (S)-Methylmalonyl-CoA => (R)-Methylmalonyl-CoA. (R)-Methylmalonyl-CoA <=> (S)-Methylmalonyl-CoA (R02765, EC 5.1.99.1). Catalysed by methylmalonyl-CoA/ethylmalonyl-CoA epimerase: PYTT_0606.
3. (R)-Methylmalonyl-CoA <=> Succinyl-CoA (R00833, EC 5.4.99.2). Catalysed by methylmalonyl-CoA mutase: PYTT_1455, PYTT_1456.

[Further reactions]
- (2S)-Ethylmalonyl-CoA <=> (2R)-Ethylmalonyl-CoA (R09979, EC 5.1.99.1). Catalysed by methylmalonyl-CoA/ethylmalonyl-CoA epimerase: PYTT_0606.
- Hydrogen peroxide => Oxygen. 2 Hydrogen peroxide <=> Oxygen + 2 H2O (R00009, EC 1.11.1.6). Catalysed by catalase: PYTT_2337.
- Glycine => L-Serine. 5,10-Methylenetetrahydrofolate + Glycine + H2O <=> Tetrahydrofolate + L-Serine (R00945, EC 2.1.2.1). Catalysed by glycine hydroxymethyltransferase: PYTT_0015.
- Acetyl phosphate <=> Acetyl-CoA. Acetyl-CoA + Orthophosphate <=> CoA + Acetyl phosphate (R00230, EC 2.3.1.8). Catalysed by phosphate acetyltransferase: PYTT_1198.
- Formate + Tetrahydrofolate => 10-Formyltetrahydrofolate. Tetrahydrofolate + Formate + ATP <=> ADP + Orthophosphate + 10-Formyltetrahydrofolate (R00943, EC 6.3.4.3). Catalysed by formate--tetrahydrofolate ligase: PYTT_0589.
- 10-Formyltetrahydrofolate => 5,10-Methenyltetrahydrofolate. 5,10-Methenyltetrahydrofolate + H2O <=> 10-Formyltetrahydrofolate + H+ (R01655, EC 3.5.4.9). Catalysed by methylenetetrahydrofolate dehydrogenase (NADP+) / methenyltetrahydrofolate cyclohydrolase: PYTT_0792.
- 5,10-Methenyltetrahydrofolate => 5,10-Methylenetetrahydrofolate. 5,10-Methylenetetrahydrofolate + NADP+ <=> 5,10-Methenyltetrahydrofolate + NADPH (R01220, EC 1.5.1.5). Catalysed by methylenetetrahydrofolate dehydrogenase (NADP+) / methenyltetrahydrofolate cyclohydrolase: PYTT_0792.
- 5,10-Methylenetetrahydrofolate => 5-Methyltetrahydrofolate. 5-Methyltetrahydrofolate + NAD+ <=> 5,10-Methylenetetrahydrofolate + NADH + H+ (R07168, EC 1.5.1.54). Catalysed by methylenetetrahydrofolate reductase (NADH): PYTT_2583.
- 3-Phospho-D-glycerate => 3-Phosphonooxypyruvate. 3-Phospho-D-glycerate + NAD+ <=> 3-Phosphonooxypyruvate + NADH + H+ (R01513, EC 1.1.1.95). Catalysed by D-3-phosphoglycerate dehydrogenase / 2-oxoglutarate reductase: PYTT_1873.
- D-Ribose 5-phosphate <=> 5-Phospho-alpha-D-ribose 1-diphosphate. ATP + D-Ribose 5-phosphate <=> AMP + 5-Phospho-alpha-D-ribose 1-diphosphate (R01049, EC 2.7.6.1). Catalysed by ribose-phosphate pyrophosphokinase: PYTT_0672.
- (Z)-But-2-ene-1,2,3-tricarboxylate <=> (2S,3R)-3-Hydroxybutane-1,2,3-tricarboxylate. (2S,3R)-3-Hydroxybutane-1,2,3-tricarboxylate <=> (Z)-But-2-ene-1,2,3-tricarboxylate + H2O (R04425, EC 4.2.1.99). Catalysed by aconitate hydratase A / 2-methylisocitrate dehydratase: PYTT_1197.
- 2-Oxoglutarate => Succinyl-CoA. 2-Oxoglutarate + CoA + NAD+ <=> Succinyl-CoA + CO2 + NADH + H+ (R08549, EC 1.2.1.105). Catalysed by dihydrolipoyl dehydrogenase: PYTT_2317.
- alpha-D-Glucose 6-phosphate <=> beta-D-Fructose 6-phosphate (R02740, EC 5.3.1.9). Catalysed by glucose-6-phosphate isomerase: PYTT_1204.
- L-Serine => Ammonia + Pyruvate. L-Serine <=> Pyruvate + Ammonia (R00220, EC 4.3.1.17, 4.3.1.19). Catalysed by L-serine dehydratase: PYTT_1867; threonine dehydratase: PYTT_1997.

[Modules complete in this genome]
- Cysteine biosynthesis, serine => cysteine (M00021)
- Citrate cycle, first carbon oxidation, oxaloacetate => 2-oxoglutarate (M00010)
- PRPP biosynthesis, ribose-5P => PRPP (M00005)
- Glycine cleavage system (M00621)
- Pyruvate oxidation, pyruvate => acetyl-CoA (M00307)
- CAM (Crassulacean acid metabolism), light (M00169)
